Path2Models BMID000000141021: Peptidoglycan biosynthesis
Organism: Borrelia afzelii (strain PKo)
14 reactions and 10 genes.
The model assigns no subsystems; reactions are grouped by the KEGG pathway of their KEGG reaction, so a group may be only a fragment of its pathway. Arrows are two-way because the pipeline did not curate directions.

reaction | equation | compartment | EC | gene rule | PMID
MNXR5251_i: UDP-N-acetylmuramoyl-L-alanyl-D-glutamyl-meso-2,6-diaminoheptanedioate:D-alanyl-D-alanine ligase(ADP-forming) | H(+) + UDP-N-acetylmuramoyl-L-alanyl-D-glutamyl-6-carboxy-L-lysyl-D-alanyl-D-alanine + ADP + phosphate <=> UDP-N-acetylmuramoyl-L-alanyl-D-gamma-glutamyl-meso-2,6-diaminoheptanedioate(4-) + ATP + D-alanyl-D-alanine | intracellular | 6.3.2.10, 6.3.2.15 | BAPKO_0315 | -
MNXR614_i: D-alanine:D-alanine ligase (ADP-forming) | H(+) + D-alanyl-D-alanine + ADP + phosphate <=> 2 D-alanine zwitterion + ATP | intracellular | 6.3.2.4 | BAPKO_0203 | -
MNXR56012_i: UDP-N-acetylmuramoyl-L-alanyl-D-glutamyl-L-lysine:alanyl-D-alanine ligase (ADP-forming) | H(+) + ADP + UDP-N-acetyl-alpha-D-muramoyl-L-alanyl-gamma-D-glutamyl-L-lysyl-D-alanyl-D-alanine + phosphate <=> ATP + D-alanyl-D-alanine + UDP-N-acetylmuramoyl-L-alanyl-D-gamma-glutamyl-L-lysine(3-) | intracellular | 6.3.2.10 | BAPKO_0315 | -
MNXR5186_i: UDP-N-acetylmuramoyl-L-alanyl-D-glutamate:(L)-meso-2,6-diaminoheptanedioate gamma-ligase (ADP-forming) | H(+) + UDP-N-acetylmuramoyl-L-alanyl-D-gamma-glutamyl-meso-2,6-diaminoheptanedioate(4-) + ADP + phosphate <=> ATP + meso-2,6-diaminopimelic acid dizwitterion + UDP-N-acetylmuramoyl-L-alanyl-D-glutamate(4-) | intracellular | 6.3.2.13 | BAPKO_0204 | -
MNXR5205_i: UDP-N-acetylmuramoyl-L-alanine:D-glutamate ligase(ADP-forming) | H(+) + ADP + phosphate + UDP-N-acetylmuramoyl-L-alanyl-D-glutamate(4-) <=> UDP-N-acetylmuramoyl-L-alaninate(3-) + ATP + D-glutamate | intracellular | 6.3.2.9 | BAPKO_0616 | -
MNXR55986_i: UDP-N-acetylmuramate:L-alanine ligase (ADP-forming) | H(+) + UDP-N-acetylmuramoyl-L-alaninate(3-) + ADP + phosphate <=> ATP + L-alanine zwitterion + UDP-N-acetyl-alpha-D-muramate | intracellular | 6.3.2.8 | BAPKO_0870 | -
MNXR56251_i: UDP-N-acetylmuramate:NADP+ oxidoreductase | H(+) + NADH(2-) + UDP-N-acetyl-3-O-(1-carboxylatovinyl)-alpha-D-glucosamine <=> UDP-N-acetyl-alpha-D-muramate + NAD(+) | intracellular | 1.1.1.158 | BAPKO_0630 | -
MNXR55988_i: UDP-N-acetylmuramate:NADP+ oxidoreductase | H(+) + UDP-N-acetyl-3-O-(1-carboxylatovinyl)-alpha-D-glucosamine + NADPH <=> NADP(+) + UDP-N-acetyl-alpha-D-muramate | intracellular | 1.1.1.158 | BAPKO_0630 | -
MNXR56541_i: undecaprenyl-diphosphate phosphohydrolase | H2O + Undecaprenyl diphosphate <=> H(+) + ditrans,octacis-undecaprenyl phosphate + phosphate | intracellular | 3.6.1.27 | BAPKO_0268 | -
MNXR59903_i: UDPMurAc(oyl-L-Ala-D-gamma-Glu-L-Lys-D-Ala-D-Ala):undecaprenyl-phosphate phospho-N-acetylmuramoyl-pentapeptide-transferase | undecaprenyldiphosphonato-N-acetylmuramoyl-L-alanyl-D-gamma-glutamyl-L-lysyl-D-alanyl-D-alanine + UMP(2-) <=> UDP-N-acetyl-alpha-D-muramoyl-L-alanyl-gamma-D-glutamyl-L-lysyl-D-alanyl-D-alanine + ditrans,octacis-undecaprenyl phosphate | intracellular | 2.7.8.13 | BAPKO_0314 | -
MNXR36199_i: UDP-N-acetylmuramoyl-L-alanyl-gamma-D-glutamyl-meso-2,6-diaminopimeloyl-D-alanyl-D-alanine:undecaprenyl-phosphate phospho-N-acetylmuramoyl-pentapeptide-transferase | UDP-N-acetylmuramoyl-L-alanyl-D-glutamyl-6-carboxy-L-lysyl-D-alanyl-D-alanine + ditrans,octacis-undecaprenyl phosphate <=> N-acetylmuramoyl-L-alanyl-D-glutamyl-meso-2,6-diaminopimelyl-D-alanyl-D-alanine-diphosphoundecaprenol + UMP(2-) | intracellular | 2.7.8.13 | BAPKO_0314 | -
MNXR55985_i: UDP-N-acetyl-D-glucosamine:undecaprenyl-diphospho-N-acetylmuramoyl-L-alanyl-gamma-D-glutamyl-meso-2,6-diaminopimeloyl-D-alanyl-D-alanine 4-beta-N-acetylglucosaminlytransferase | H(+) + N-acetylmuramoyl-L-alanyl-D-glutamyl-meso-2,6-diaminopimelyl-D-alanyl-D-alanine-diphosphoundecaprenyl-N-acetylglucosamine + UDP <=> N-acetylmuramoyl-L-alanyl-D-glutamyl-meso-2,6-diaminopimelyl-D-alanyl-D-alanine-diphosphoundecaprenol + UDP-N-acetyl-alpha-D-glucosamine(2-) | intracellular | 2.4.1.227 | BAPKO_0815 | -
MNXR55980_i: Phosphoenolpyruvate:UDP-N-acetyl-D-glucosamine 1-carboxyvinyl-transferase | UDP-N-acetyl-alpha-D-glucosamine(2-) + phosphoenolpyruvate <=> UDP-N-acetyl-3-O-(1-carboxylatovinyl)-alpha-D-glucosamine + phosphate | intracellular | 2.5.1.7 | BAPKO_0501 | -
MNXR55984_i: UDP-N-acetyl-D-glucosamine:N-acetyl-alpha-D-muramyl(oyl-L-Ala-gamma-D-Glu-L-Lys-D-Ala-D-Ala)-diphosphoundecaprenol 4-beta-N-acetylglucosaminlytransferase | H(+) + undecaprenyldiphosphonato-N-acetyl-(N-acetylglucosaminyl)muramoyl-L-alanyl-gamma-D-glutamyl-L-lysyl-D-alanyl-D-alanine + UDP <=> undecaprenyldiphosphonato-N-acetylmuramoyl-L-alanyl-D-gamma-glutamyl-L-lysyl-D-alanyl-D-alanine + UDP-N-acetyl-alpha-D-glucosamine(2-) | intracellular | 2.4.1.227 | BAPKO_0815 | -

Genes: BAPKO_0315, BAPKO_0204, BAPKO_0870, BAPKO_0616, BAPKO_0203, BAPKO_0501, BAPKO_0630, BAPKO_0268, BAPKO_0815, BAPKO_0314